Valine, leucine and isoleucine degradation in Filifactor alocis ATCC 35896
Subsystem of KBase model GCF_000163895.2, a genome-scale metabolic model of Filifactor alocis ATCC 35896. It holds 7 reactions and 2 genes.
The model file names no subsystems; reactions are grouped by the subsystem or pathway that their identifiers have in BiGG, VMH, KEGG or MetaCyc, so a group may be only a fragment of its pathway.

- NAD + 2-methyl-3-hydroxy-butyryl-CoA ⇌ NADH + H+ + 2-Methylacetoacetyl-CoA in the cytosol. (2S,3S)-3-hydroxy-2-methylbutanoyl-CoA:NAD+ oxidoreductase (EC 1.1.1.178, 1.1.1.35), encoded by HMPREF0389_RS06040.
- Acetyl-CoA + Propionyl-CoA ⇌ CoA + 2-Methylacetoacetyl-CoA in the cytosol. acetyl-CoA:propanoyl-CoA 2-C-acetyltransferase (EC 2.3.1.16, 2.3.1.9), encoded by HMPREF0389_RS06035.
- HMG-CoA → H2O + 3-Methylglutaconyl-CoA in the cytosol. (S)-3-Hydroxy-3-methylglutaryl-CoA hydro-lyase (trans-3-methylglutaconyl-CoA-forming) (EC 4.2.1.18), no gene assigned.
- ADP + Phosphate + H+ + 3-Methylglutaconyl-CoA → ATP + H2CO3 + Dimethylacryloyl-CoA in the cytosol. 3-Methylcrotonoyl-CoA:carbon-dioxide ligase (ADP-forming) (EC 6.4.1.4), no gene assigned.
- NADH + NH3 + H+ + 4MOP → H2O + NAD + L-Leucine in the cytosol. L-leucine:NAD+ oxidoreductase(deaminating) (EC 1.4.1.9), no gene assigned.
- L-Glutamate + 3MOP → 2-Oxoglutarate + L-Isoleucine in the cytosol. L-Isoleucine:2-oxoglutarate aminotransferase (EC 2.6.1.42), no gene assigned.
- 2-methyl-3-hydroxy-butyryl-CoA → H2O + Tiglyl-CoA in the cytosol. (2S,3S)-3-Hydroxy-2-methylbutanoyl-CoA hydro-liase (EC 4.2.1.17), no gene assigned.

Genes: HMPREF0389_RS06040, HMPREF0389_RS06035